Fatty acid biosynthesis - Amycolatopsis sp. FBCC-B4732
KEGG pathway aprt00061
Organism: Amycolatopsis sp. FBCC-B4732 (Prokaryotes > Bacteria > Actinomycetota > Amycolatopsis)
Projected from a reference pathway through KEGG orthologs, so not all of it need apply to this organism.
Only part of this genome's gene assignments is listed here.
Class: Metabolism > Lipid metabolism

[Reactions]
Acetyl-[acyl-carrier protein] + Malonyl-[acyl-carrier protein] => Acetoacetyl-[acp]. Acetyl-[acyl-carrier protein] + Malonyl-[acyl-carrier protein] <=> Acetoacetyl-[acp] + CO2 + Acyl-carrier protein (R04355, EC 2.3.1.179). Catalysed by 3-oxoacyl-[acyl-carrier-protein] synthase II: MUY14_25920.
Acetoacetyl-[acp] <=> (3R)-3-Hydroxybutanoyl-[acyl-carrier protein]. (3R)-3-Hydroxybutanoyl-[acyl-carrier protein] + NADP+ <=> Acetoacetyl-[acp] + NADPH + H+ (R04533, EC 1.1.1.100). Catalysed by 3-oxoacyl-[acyl-carrier protein] reductase: MUY14_00640, MUY14_12925, MUY14_17145, MUY14_18575, fabG (MUY14_19820), MUY14_20330, MUY14_24655, MUY14_30750, MUY14_35590, MUY14_36915, MUY14_37395.
But-2-enoyl-[acyl-carrier protein] <=> Butyryl-[acp]. Butyryl-[acp] + NAD+ <=> But-2-enoyl-[acyl-carrier protein] + NADH + H+ (R04429, EC 1.3.1.9). Catalysed by enoyl-[acyl-carrier protein] reductase II: MUY14_19115.
Butyryl-[acp] + Malonyl-[acyl-carrier protein] => 3-Oxohexanoyl-[acp]. Butyryl-[acp] + Malonyl-[acyl-carrier protein] <=> 3-Oxohexanoyl-[acp] + CO2 + Acyl-carrier protein (R04952, EC 2.3.1.179). Catalysed by 3-oxoacyl-[acyl-carrier-protein] synthase II: MUY14_25920.
3-Oxohexanoyl-[acp] <=> (3R)-3-Hydroxyhexanoyl-[acyl-carrier protein]. (3R)-3-Hydroxyhexanoyl-[acyl-carrier protein] + NADP+ <=> 3-Oxohexanoyl-[acp] + NADPH + H+ (R04953, EC 1.1.1.100). Catalysed by 3-oxoacyl-[acyl-carrier protein] reductase: MUY14_00640, MUY14_12925, MUY14_17145, MUY14_18575, fabG, MUY14_20330, MUY14_24655, MUY14_30750, MUY14_35590, MUY14_36915, MUY14_37395.
trans-Hex-2-enoyl-[acp] <=> Hexanoyl-[acp]. Hexanoyl-[acp] + NAD+ <=> trans-Hex-2-enoyl-[acp] + NADH + H+ (R04955, EC 1.3.1.9). Catalysed by enoyl-[acyl-carrier protein] reductase II: MUY14_19115.
Hexanoyl-[acp] + Malonyl-[acyl-carrier protein] => 3-Oxooctanoyl-[acp]. Hexanoyl-[acp] + Malonyl-[acyl-carrier protein] <=> 3-Oxooctanoyl-[acp] + CO2 + Acyl-carrier protein (R04957, EC 2.3.1.179). Catalysed by 3-oxoacyl-[acyl-carrier-protein] synthase II: MUY14_25920.
3-Oxooctanoyl-[acp] <=> (3R)-3-Hydroxyoctanoyl-[acyl-carrier protein]. (3R)-3-Hydroxyoctanoyl-[acyl-carrier protein] + NADP+ <=> 3-Oxooctanoyl-[acp] + NADPH + H+ (R04536, EC 1.1.1.100). Catalysed by 3-oxoacyl-[acyl-carrier protein] reductase: MUY14_00640, MUY14_12925, MUY14_17145, MUY14_18575, fabG, MUY14_20330, MUY14_24655, MUY14_30750, MUY14_35590, MUY14_36915, MUY14_37395.
trans-Oct-2-enoyl-[acp] <=> Octanoyl-[acp]. Octanoyl-[acp] + NAD+ <=> trans-Oct-2-enoyl-[acp] + NADH + H+ (R04958, EC 1.3.1.9). Catalysed by enoyl-[acyl-carrier protein] reductase II: MUY14_19115.
Octanoyl-[acp] + Malonyl-[acyl-carrier protein] => 3-Oxodecanoyl-[acp]. Octanoyl-[acp] + Malonyl-[acyl-carrier protein] <=> 3-Oxodecanoyl-[acp] + CO2 + Acyl-carrier protein (R04960, EC 2.3.1.179). Catalysed by 3-oxoacyl-[acyl-carrier-protein] synthase II: MUY14_25920.
3-Oxodecanoyl-[acp] <=> (3R)-3-Hydroxydecanoyl-[acyl-carrier protein]. (3R)-3-Hydroxydecanoyl-[acyl-carrier protein] + NADP+ <=> 3-Oxodecanoyl-[acp] + NADPH (R04534, EC 1.1.1.100). Catalysed by 3-oxoacyl-[acyl-carrier protein] reductase: MUY14_00640, MUY14_12925, MUY14_17145, MUY14_18575, fabG, MUY14_20330, MUY14_24655, MUY14_30750, MUY14_35590, MUY14_36915, MUY14_37395.
trans-Dec-2-enoyl-[acp] <=> Decanoyl-[acp]. Decanoyl-[acp] + NAD+ <=> trans-Dec-2-enoyl-[acp] + NADH + H+ (R04961, EC 1.3.1.9). Catalysed by enoyl-[acyl-carrier protein] reductase II: MUY14_19115.
Decanoyl-[acp] + Malonyl-[acyl-carrier protein] => 3-Oxododecanoyl-[acp]. Decanoyl-[acp] + Malonyl-[acyl-carrier protein] <=> 3-Oxododecanoyl-[acp] + CO2 + Acyl-carrier protein (R04963, EC 2.3.1.179). Catalysed by 3-oxoacyl-[acyl-carrier-protein] synthase II: MUY14_25920.
3-Oxododecanoyl-[acp] <=> (3R)-3-Hydroxydodecanoyl-[acyl-carrier protein]. (3R)-3-Hydroxydodecanoyl-[acyl-carrier protein] + NADP+ <=> 3-Oxododecanoyl-[acp] + NADPH + H+ (R04964, EC 1.1.1.100). Catalysed by 3-oxoacyl-[acyl-carrier protein] reductase: MUY14_00640, MUY14_12925, MUY14_17145, MUY14_18575, fabG, MUY14_20330, MUY14_24655, MUY14_30750, MUY14_35590, MUY14_36915, MUY14_37395.
trans-Dodec-2-enoyl-[acp] <=> Dodecanoyl-[acyl-carrier protein]. Dodecanoyl-[acyl-carrier protein] + NAD+ <=> trans-Dodec-2-enoyl-[acp] + NADH + H+ (R04724, EC 1.3.1.9). Catalysed by enoyl-[acyl-carrier protein] reductase II: MUY14_19115.
Dodecanoyl-[acyl-carrier protein] + Malonyl-[acyl-carrier protein] => 3-Oxotetradecanoyl-[acp]. Dodecanoyl-[acyl-carrier protein] + Malonyl-[acyl-carrier protein] <=> 3-Oxotetradecanoyl-[acp] + CO2 + Acyl-carrier protein (R04726, EC 2.3.1.179). Catalysed by 3-oxoacyl-[acyl-carrier-protein] synthase II: MUY14_25920.
3-Oxotetradecanoyl-[acp] <=> (3R)-3-Hydroxytetradecanoyl-[acyl-carrier protein]. (3R)-3-Hydroxytetradecanoyl-[acyl-carrier protein] + NADP+ <=> 3-Oxotetradecanoyl-[acp] + NADPH + H+ (R04566, EC 1.1.1.100). Catalysed by 3-oxoacyl-[acyl-carrier protein] reductase: MUY14_00640, MUY14_12925, MUY14_17145, MUY14_18575, fabG, MUY14_20330, MUY14_24655, MUY14_30750, MUY14_35590, MUY14_36915, MUY14_37395.
trans-Tetradec-2-enoyl-[acp] <=> Tetradecanoyl-[acp]. Tetradecanoyl-[acp] + NAD+ <=> trans-Tetradec-2-enoyl-[acp] + NADH + H+ (R04966, EC 1.3.1.9). Catalysed by enoyl-[acyl-carrier protein] reductase II: MUY14_19115.
Tetradecanoyl-[acp] + Malonyl-[acyl-carrier protein] => 3-Oxohexadecanoyl-[acp]. Tetradecanoyl-[acp] + Malonyl-[acyl-carrier protein] <=> 3-Oxohexadecanoyl-[acp] + CO2 + Acyl-carrier protein (R04968, EC 2.3.1.179). Catalysed by 3-oxoacyl-[acyl-carrier-protein] synthase II: MUY14_25920.
3-Oxohexadecanoyl-[acp] <=> (3R)-3-Hydroxypalmitoyl-[acyl-carrier protein]. (3R)-3-Hydroxypalmitoyl-[acyl-carrier protein] + NADP+ <=> 3-Oxohexadecanoyl-[acp] + NADPH + H+ (R04543, EC 1.1.1.100). Catalysed by 3-oxoacyl-[acyl-carrier protein] reductase: MUY14_00640, MUY14_12925, MUY14_17145, MUY14_18575, fabG, MUY14_20330, MUY14_24655, MUY14_30750, MUY14_35590, MUY14_36915, MUY14_37395.
trans-Hexadec-2-enoyl-[acp] <=> Hexadecanoyl-[acp]. Hexadecanoyl-[acp] + NAD+ <=> trans-Hexadec-2-enoyl-[acp] + NADH + H+ (R04969, EC 1.3.1.9). Catalysed by enoyl-[acyl-carrier protein] reductase II: MUY14_19115.
Acetyl-CoA <=> Malonyl-CoA. ATP + Acetyl-CoA + HCO3- <=> ADP + Orthophosphate + Malonyl-CoA (R00742, EC 6.4.1.2). Catalysed by acetyl-CoA/propionyl-CoA/long-chain acyl-CoA carboxylase, biotin carboxylase, biotin carboxyl carrier protein: MUY14_32130.
Hexadecanoic acid => Palmitoyl-CoA. ATP + Hexadecanoic acid + CoA <=> AMP + Palmitoyl-CoA + Diphosphate (R01280, EC 6.2.1.3). Catalysed by long-chain-fatty-acid---CoA ligase: MUY14_19900, MUY14_24230, MUY14_25765, MUY14_31830, MUY14_34210.
Acyl-[acyl-carrier protein] + Malonyl-[acyl-carrier protein] => 3-Oxoacyl-[acyl-carrier protein]. Acyl-[acyl-carrier protein] + Malonyl-[acyl-carrier protein] <=> 3-Oxoacyl-[acyl-carrier protein] + CO2 + Acyl-carrier protein (R02768, EC 2.3.1.179). Catalysed by 3-oxoacyl-[acyl-carrier-protein] synthase II: MUY14_25920.
3-Oxoacyl-[acyl-carrier protein] <=> (3R)-3-Hydroxyacyl-[acyl-carrier protein]. (3R)-3-Hydroxyacyl-[acyl-carrier protein] + NADP+ <=> 3-Oxoacyl-[acyl-carrier protein] + NADPH + H+ (R02767, EC 1.1.1.100). Catalysed by 3-oxoacyl-[acyl-carrier protein] reductase: MUY14_00640, MUY14_12925, MUY14_17145, MUY14_18575, fabG, MUY14_20330, MUY14_24655, MUY14_30750, MUY14_35590, MUY14_36915, MUY14_37395.
trans-2,3-Dehydroacyl-[acyl-carrier protein] <=> Acyl-[acyl-carrier protein]. Acyl-[acyl-carrier protein] + NAD+ <=> trans-2,3-Dehydroacyl-[acyl-carrier protein] + NADH + H+ (R01403, EC 1.3.1.9). Catalysed by enoyl-[acyl-carrier protein] reductase II: MUY14_19115.
Hexadecanoyl-[acp] + Malonyl-[acyl-carrier protein] => 3-Oxostearoyl-[acp]. Hexadecanoyl-[acp] + Malonyl-[acyl-carrier protein] <=> 3-Oxostearoyl-[acp] + Acyl-carrier protein + CO2 (R07762, EC 2.3.1.179). Catalysed by 3-oxoacyl-[acyl-carrier-protein] synthase II: MUY14_25920.
3-Oxostearoyl-[acp] <=> (3R)-3-Hydroxyoctadecanoyl-[acyl-carrier protein]. 3-Oxostearoyl-[acp] + NADPH + H+ <=> (3R)-3-Hydroxyoctadecanoyl-[acyl-carrier protein] + NADP+ (R07763, EC 1.1.1.100). Catalysed by 3-oxoacyl-[acyl-carrier protein] reductase: MUY14_00640, MUY14_12925, MUY14_17145, MUY14_18575, fabG, MUY14_20330, MUY14_24655, MUY14_30750, MUY14_35590, MUY14_36915, MUY14_37395.
(2E)-Octadecenoyl-[acp] <=> Octadecanoyl-[acyl-carrier protein]. (2E)-Octadecenoyl-[acp] + NADH + H+ <=> Octadecanoyl-[acyl-carrier protein] + NAD+ (R07765, EC 1.3.1.9). Catalysed by enoyl-[acyl-carrier protein] reductase II: MUY14_19115.
Long-chain fatty acid => Long-chain acyl-CoA. ATP + Long-chain fatty acid + CoA <=> AMP + Diphosphate + Long-chain acyl-CoA (R00390, EC 6.2.1.3). Catalysed by long-chain-fatty-acid---CoA ligase: MUY14_19900, MUY14_24230, MUY14_25765, MUY14_31830, MUY14_34210.

[Modules complete in this genome]
beta-Oxidation, acyl-CoA synthesis (M00086)
